1496.3077.PATRIC.KEGGprot.bhi (csbl/cdifficile_diet_interactions): Lysine biosynthesis
Organism: an organism or community that the file does not name
12 reactions and 38 genes.
The model file names no subsystems; reactions are grouped by the subsystem or pathway that their identifiers have in BiGG, VMH, KEGG or MetaCyc, so a group may be only a fragment of its pathway.
Identifiers like cdc:CD196_0781 are KEGG genes, often of other species, which seem to stand in for this genome's matching genes.

reaction | equation | compartment | EC | gene rule | PMID
rxn30391_c: Homocitrate Synthase | Acetyl-CoA + 2-Oxoglutarate + H2O -> Homocitrate + CoA + H+ | cytosol | 2.3.3.14, 4.1.3.21 | cdc:CD196_0781 | -
rxn27816_c: (S)-2,3,4,5-tetrahydropyridine-2,6-dicarboxylate:NAD(P)+ oxidoreductase | tetrahydrodipicolinate + NAD <-> Dihydrodipicolinate + NADH + H+ | cytosol | 1.3.1.26 | cdf:CD630_32290 or cdf:CD630_32260 | -
rxn27815_c: (S)-2,3,4,5-tetrahydropyridine-2,6-dicarboxylate:NAD(P)+ oxidoreductase | NADP + tetrahydrodipicolinate <-> NADPH + H+ + Dihydrodipicolinate | cytosol | 1.3.1.26 | cdf:CD630_32290 or cdf:CD630_32260 | -
rxn17384_c: 2-Aminoadipic Aminotransferase | L-2-Aminoadipate + 2-Oxoglutarate <-> 2-Oxoadipate + L-Glutamate | cytosol | 2.6.1.39 | roc:HF520_02675 or cck:Ccar_08480 or cdf:CD630_36640 or mas:Mahau_2250 or cad:Curi_c14420 or cdrk:B9W14_12950 or pdc:CDIF630_02666 or dgi:Desgi_0526 or dai:Desaci_2415 or meg:DKB62_08340 or aoe:Clos_1183 | -
rxn03087_c: N-Succinyl-L-2,6-Diaminoheptanedioate:2-Oxoglutarate Amino-Transferase | 2-Oxoglutarate + N-Succinyl-L-2,6-diaminopimelate <-> N-Succinyl-L-2-amino-6-oxopimelate + L-Glutamate | cytosol | 2.6.1.17 | cdc:CD196_1901 | -
rxn03031_c: Succinyl-Coa:2,3,4,5-Tetrahydropyridine-2,6-Dicarboxylate N-Succinyltransferase | H2O + Succinyl-CoA + tetrahydrodipicolinate <-> N-Succinyl-L-2-amino-6-oxopimelate + CoA | cytosol | 2.3.1.117 | cdf:CD630_32270 | -
rxn01973_c: N-Succinyl-LL-2,6-diaminoheptanedioate amidohydrolase | N-Succinyl-L-2,6-diaminopimelate + H2O <-> Succinate + LL-2,6-Diaminopimelate | cytosol | 3.5.1.18 | plx:CW734_04390 or jeh:EJN90_09380 or bsj:UP17_02535 or cdc:CD196_1852 or puf:UFO1_1051 or tli:Tlie_0019 or lacy:A4V08_35160 or cdf:CD630_02910 or pdc:CDIF630_00257 or pub:SAR11_0462 | -
rxn27789_c: DAPE | LL-2,6-Diaminopimelate <-> meso-2,6-Diaminopimelate | cytosol | 5.1.1.7 | cdc:CD196_2430 | -
rxn27788_c: DAP-decarboxylase | H+ + meso-2,6-Diaminopimelate -> L-Lysine + CO2 | cytosol | 4.1.1.20 | cdc:CD196_1917 or cdf:CD630_18080 or caer:CSV91_01285 | -
rxn02011_c: Udp-N-Acetylmuramoyl-L-Alanyl-D-Glutamate:(L)-Meso-2,6-Diaminoheptanedioate Gamma-Ligase (Adp-Forming) | UDP-N-acetylmuramoyl-L-alanyl-D-glutamate + ATP + meso-2,6-Diaminopimelate -> UDP-N-acetylmuramoyl-L-alanyl-D-gamma-glutamyl-meso-2-6-diaminopimelate + ADP + Phosphate + H+ | cytosol | 6.3.2.13 | smur:BWP33_05770 or cdc:CD196_2505 | -
rxn13914_c: UDP-N-acetylmuramoyl-L-alanyl-D-glutamyl-meso-2,6-diaminopimeloyl-D-alanyl-D-alanine synthetase | Ala-Ala + ATP + UDP-N-acetylmuramoyl-L-alanyl-D-gamma-glutamyl-meso-2-6-diaminopimelate <-> UDP-N-acetylmuramoyl-L-alanyl-D-glutamyl-6-carboxy-L-lysyl-D-alanyl- D-alanine + ADP + Phosphate + H+ | cytosol | 6.3.2.10, 6.3.2.15 | dsf:UWK_01734 or cdf:CD630_26550 or thu:AC731_011185 or halk:CUU95_12670 | -
rxn01972_c: N6-Acetyl-LL-2,6-diaminoheptanedioate amidohydrolase | N-acetyl-LL-2,6-diaminopimelate + H2O <-> LL-2,6-Diaminopimelate + Acetate | cytosol | 3.5.1.47 | mpz:Marpi_0578 or cdf:CD630_32210 | -

Genes: cdc:CD196_0781, cdf:CD630_32290, cdf:CD630_32260, cdc:CD196_2430, roc:HF520_02675, cck:Ccar_08480, cdf:CD630_36640, mas:Mahau_2250, cad:Curi_c14420, cdrk:B9W14_12950, pdc:CDIF630_02666, dgi:Desgi_0526, dai:Desaci_2415, meg:DKB62_08340, aoe:Clos_1183, plx:CW734_04390, jeh:EJN90_09380, bsj:UP17_02535, cdc:CD196_1852, puf:UFO1_1051, tli:Tlie_0019, lacy:A4V08_35160, cdf:CD630_02910, pdc:CDIF630_00257, pub:SAR11_0462, cdc:CD196_1917, cdf:CD630_18080, caer:CSV91_01285, smur:BWP33_05770, cdc:CD196_2505, dsf:UWK_01734, cdf:CD630_26550, thu:AC731_011185, halk:CUU95_12670, cdc:CD196_1901, cdf:CD630_32270, mpz:Marpi_0578, cdf:CD630_32210